A KEGG organism pathway
Organism: Halothermothrix orenii (Prokaryotes > Bacteria > Clostridia > Halothermothrix)
The steps and any description are KEGG's general ones. This genome's genes are matched to them by orthology.

Reactions:
* Acetaldehyde => Acetyl-CoA. Acetaldehyde + CoA + NAD+ <=> Acetyl-CoA + NADH + H+ (R00228, EC 1.2.1.10). Catalysed by acetaldehyde dehydrogenase / alcohol dehydrogenase: Hore_02110.
* Phenol => 4-Hydroxybenzoate. 4-Hydroxybenzoate <=> Phenol + CO2 (R01238, EC 4.1.1.61). Catalysed by flavin prenyltransferase: Hore_14800.
* 1-Hydroxymethylnaphthalene => 1-Naphthaldehyde. 1-Hydroxymethylnaphthalene + NAD+ <=> 1-Naphthaldehyde + NADH + H+ (R06917, EC 1.1.1.1). Catalysed by acetaldehyde dehydrogenase / alcohol dehydrogenase: Hore_02110.
* (2-Naphthyl)methanol => 2-Naphthaldehyde. (2-Naphthyl)methanol + NAD+ <=> 2-Naphthaldehyde + NADH + H+ (R06927, EC 1.1.1.1). Catalysed by acetaldehyde dehydrogenase / alcohol dehydrogenase: Hore_02110.

Name of this pathway: Degradation of aromatic compounds - Halothermothrix orenii
KEGG pathway hor01220
Class: Pathway map
